Path2Models BMID000000141344: Carbon fixation in photosynthetic organisms
Organism: Thermobaculum terrenum (strain ATCC BAA-798 / YNP1)
21 reactions and 32 genes.
The model assigns no subsystems; reactions are grouped by the KEGG pathway of their KEGG reaction, so a group may be only a fragment of its pathway. Arrows are two-way because the pipeline did not curate directions.

- D-fructofuranose 1,6-bisphosphate(4-) <=> D-glyceraldehyde 3-phosphate + glycerone phosphate in the intracellular. D-fructose-1,6-bisphosphate D-glyceraldehyde-3-phosphate-lyase (glycerone-phosphate-forming) (EC 4.1.2.13), encoded by Tter_2456. KEGG R01068, R01070.
- H(+) + NADH(2-) + 3-phosphonato-D-glyceroyl phosphate(4-) <=> D-glyceraldehyde 3-phosphate + NAD(+) + phosphate in the intracellular. D-glyceraldehyde-3-phosphate:NAD+ oxidoreductase (phosphorylating) (EC 1.2.1.12, 1.2.1.13, 1.2.1.59), encoded by Tter_0913 or MetaCyc_GHMJ_935_MONOMER. KEGG R01061.
- glycerone phosphate <=> D-glyceraldehyde 3-phosphate in the intracellular. D-glyceraldehyde-3-phosphate aldose-ketose-isomerase (EC 5.3.1.1), encoded by Tter_0915 or MetaCyc_GHMJ_937_MONOMER. KEGG R01015.
- sedoheptulose 7-phosphate(2-) + D-glyceraldehyde 3-phosphate <=> D-xylulose 5-phosphate(2-) + D-ribose 5-phosphate in the intracellular. Sedoheptulose-7-phosphate:D-glyceraldehyde-3-phosphate glycolaldehyde transferase (EC 2.2.1.1), encoded by Tter_0415 or Tter_1527 or Tter_1528 or MetaCyc_GHMJ_2872_MONOMER or MetaCyc_GHMJ_91_MONOMER or MetaCyc_GHMJ_94_MONOMER or MetaCyc_GHMJ_422_MONOMER or MetaCyc_GHMJ_1575_MONOMER or MetaCyc_GHMJ_1576_MONOMER. KEGG R01641.
- D-ribulose 5-phosphate(2-) <=> D-ribose 5-phosphate in the intracellular. D-ribose-5-phosphate aldose-ketose-isomerase (EC 5.3.1.20, 5.3.1.6), encoded by Tter_1457 or Tter_2482 or MetaCyc_GHMJ_1503_MONOMER. KEGG R01056.
- D-xylulose 5-phosphate(2-) <=> D-ribulose 5-phosphate(2-) in the intracellular. D-Ribulose-5-phosphate 3-epimerase (EC 5.1.3.1), encoded by Tter_0287 or Tter_2004 or MetaCyc_GHMJ_2065_MONOMER or MetaCyc_GHMJ_293_MONOMER. KEGG R01529.
- D-xylulose 5-phosphate(2-) + D-erythrose 4-phosphate(2-) <=> D-glyceraldehyde 3-phosphate + beta-D-fructofuranose 6-phosphate(2-) in the intracellular. D-Fructose 6-phosphate:D-glyceraldehyde-3-phosphate glycolaldehyde transferase (EC 2.2.1.1), encoded by Tter_0415 or Tter_1527 or Tter_1528 or MetaCyc_GHMJ_2872_MONOMER or MetaCyc_GHMJ_91_MONOMER or MetaCyc_GHMJ_94_MONOMER or MetaCyc_GHMJ_422_MONOMER or MetaCyc_GHMJ_1575_MONOMER or MetaCyc_GHMJ_1576_MONOMER. KEGG R01067, R01830.
- H(+) + 3-phosphonato-D-glyceroyl phosphate(4-) + NADPH <=> NADP(+) + D-glyceraldehyde 3-phosphate + phosphate in the intracellular. D-glyceraldehyde-3-phosphate:NADP+ oxidoreductase (phosphorylating) (EC 1.2.1.13, 1.2.1.59), encoded by Tter_0913. KEGG R01063.
- H2O + acetyl phosphate(2-) + D-glyceraldehyde 3-phosphate <=> D-xylulose 5-phosphate(2-) + phosphate in the intracellular. D-Xylulose 5-phosphate D-glyceraldehyde-3-phosphate-lyase (adding phosphate; acetyl-phosphate-forming) (EC 4.1.2.22, 4.1.2.9), encoded by MetaCyc_GHMJ_2606_MONOMER. KEGG R01621.
- CO(2) + pyruvate + NADPH <=> NADP(+) + (S)-malate in the intracellular. (S)-Malate:NADP+ oxidoreductase(oxaloacetate-decarboxylating) (EC 1.1.1.38, 1.1.1.39, 1.1.1.40, 4.1.1.3), encoded by MetaCyc_GHMJ_417_MONOMER. KEGG R00216.
- H(+) + oxaloacetate + NADPH <=> NADP(+) + (S)-malate in the intracellular. (S)-malate:NADP+ oxidoreductase (EC 1.1.1.299, 1.1.1.82), encoded by MetaCyc_GHMJ_417_MONOMER. KEGG R00343.
- NAD(+) + (S)-malate <=> NADH(2-) + CO(2) + pyruvate in the intracellular. (S)-malate:NAD+ oxidoreductase (decarboxylating) (EC 1.1.1.38, 1.1.1.39, 1.1.1.40, 4.1.1.3), encoded by MetaCyc_GHMJ_417_MONOMER. KEGG R00214.
- H(+) + oxaloacetate + phosphate <=> CO(2) + H2O + phosphoenolpyruvate in the intracellular. phosphate:oxaloacetate carboxy-lyase (adding phosphate;phosphoenolpyruvate-forming) (EC 4.1.1.31), encoded by Tter_0308. KEGG R00345.
- CO(2) + ADP + phosphoenolpyruvate <=> ATP + oxaloacetate in the intracellular. ATP:oxaloacetate carboxy-lyase (transphosphorylating;phosphoenolpyruvate-forming) (EC 4.1.1.49), encoded by Tter_0308. KEGG R00341.
- oxaloacetate + L-glutamate <=> 2-oxoglutarate + L-aspartate(1-) in the intracellular. L-Aspartate:2-oxoglutarate aminotransferase (EC 2.6.1.1), encoded by Tter_0256. KEGG R00355.
- pyruvate + L-glutamate <=> 2-oxoglutarate + L-alanine zwitterion in the intracellular. L-Alanine:2-oxoglutarate aminotransferase (EC 2.6.1.2), encoded by Tter_0256. KEGG R00258.
- H(+) + NADH(2-) + oxaloacetate <=> NAD(+) + (S)-malate in the intracellular. (S)-malate:NAD+ oxidoreductase (EC 1.1.1.299, 1.1.1.37, 1.1.1.38), encoded by MetaCyc_GHMJ_508_MONOMER. KEGG R00342.
- H2O + D-fructofuranose 1,6-bisphosphate(4-) <=> beta-D-fructofuranose 6-phosphate(2-) + phosphate in the intracellular. D-Fructose-1,6-bisphosphate 1-phosphohydrolase (EC 3.1.3.11), encoded by Tter_0679 or Tter_1794 or Tter_2458 or MetaCyc_GHMJ_1494_MONOMER. KEGG R00762, R04780.
- H2O + D-erythrose 4-phosphate(2-) + acetyl phosphate(2-) <=> beta-D-fructofuranose 6-phosphate(2-) + phosphate in the intracellular. D-fructose-6-phosphate D-erythrose-4-phosphate-lyase (adding phosphate; acetyl-phosphate-forming) (EC 4.1.2.22, 4.1.2.9), encoded by MetaCyc_GHMJ_2606_MONOMER. KEGG R00761.
- D-erythrose 4-phosphate(2-) + glycerone phosphate <=> sedoheptulose 1,7-bisphosphate(4-) in the intracellular. Sedoheptulose 1,7-bisphosphate D-glyceraldehyde-3-phosphate-lyase (EC 4.1.2.-, 4.1.2.13), encoded by Tter_2456. KEGG R01829.
- 3-phosphonato-D-glyceroyl phosphate(4-) + ADP <=> 3-phospho-D-glycerate + ATP in the intracellular. ATP:3-phospho-D-glycerate 1-phosphotransferase (EC 2.7.2.3), encoded by Tter_0914 or MetaCyc_GHMJ_936_MONOMER. KEGG R01512.

Genes: Tter_2456, Tter_0913, MetaCyc_GHMJ_935_MONOMER, Tter_0915, MetaCyc_GHMJ_937_MONOMER, Tter_0914, MetaCyc_GHMJ_936_MONOMER, Tter_0415, Tter_1527, Tter_1528, MetaCyc_GHMJ_2872_MONOMER, MetaCyc_GHMJ_91_MONOMER, MetaCyc_GHMJ_94_MONOMER, MetaCyc_GHMJ_422_MONOMER, MetaCyc_GHMJ_1575_MONOMER, MetaCyc_GHMJ_1576_MONOMER, Tter_1457, Tter_2482, MetaCyc_GHMJ_1503_MONOMER, Tter_0287, Tter_2004, MetaCyc_GHMJ_2065_MONOMER, MetaCyc_GHMJ_293_MONOMER, Tter_0256, Tter_0308, Tter_0679, Tter_1794, Tter_2458, MetaCyc_GHMJ_1494_MONOMER, MetaCyc_GHMJ_417_MONOMER, MetaCyc_GHMJ_2606_MONOMER, MetaCyc_GHMJ_508_MONOMER